L-lysine biosynthesis II in Faecalibacterium prausnitzii
Subsystem of Generated by homology with MetaCyc database (JunGeng/Microbiota-D3), a genome-scale metabolic model of Faecalibacterium prausnitzii. It holds 6 reactions and 6 genes.

reaction | equation | compartment | EC | gene rule | PMID
4-hydroxy-tetrahydrodipicolinate synthase | L-aspartate 4-semialdehyde + pyruvate => (2S,4S)-4-hydroxy-2,3,4,5-tetrahydrodipicolinate + H+ + H2O | system | 4.3.3.7 | WP_005934211.1 | 20503968
4-hydroxy-tetrahydrodipicolinate reductase | (2S,4S)-4-hydroxy-2,3,4,5-tetrahydrodipicolinate + NADH-P-OR-NOP + H+ => (S)-2,3,4,5-tetrahydrodipicolinate + NAD(P)+ + H2O | system | 1.17.1.8 | WP_005934209.1 | 4378965
diaminopimelate epimerase | L,L-diaminopimelate <=> meso-diaminopimelate | system | 5.1.1.7 | WP_005932291.1 | -
diaminopimelate decarboxylase | meso-diaminopimelate + H+ => CO2 + L-lysine | system | 4.1.1.20 | WP_035394396.1 | -
aspartate kinase;aspartokinase | ATP + L-aspartate => ADP + L-aspartyl-4-phosphate | system | 2.7.2.4 | WP_005933835.1 | -
aspartate semialdehyde dehydrogenase;aspartate-beta-semialdehyde dehydrogenase;aspartate-semialdehyde dehydrogenase | L-aspartate 4-semialdehyde + NADP+ + phosphate <=> L-aspartyl-4-phosphate + NADPH + H+ | system | 1.2.1.11 | WP_035394444.1 | -

Genes: WP_005934211.1, WP_005932291.1, WP_035394396.1, WP_005934209.1, WP_005933835.1, WP_035394444.1